# Cardiolipin Biosynthesis CL(12:0/a-13:0/a-15:0/i-22:0) (SMP0266273)

Organism: Mus musculus
Category: Metabolite Pathway / Metabolic

## Description
Cardiolipin (CL) is an important component of the inner mitochondrial membrane where it constitutes about 20% of the total lipid composition. It is essential for the optimal function of numerous enzymes that are involved in mitochondrial energy metabolism (Wikipedia). Cardiolipin biosynthesis occurs mainly in the mitochondria, but there also exists an alternative synthesis route for CDP-diacylglycerol that takes place in the endoplasmic reticulum. This second route may supplement this pathway. All membrane-localized enzymes are coloured dark green in the image. First, dihydroxyacetone phosphate (or glycerone phosphate) from glycolysis is used by the cytosolic enzyme glycerol-3-phosphate dehydrogenase [NAD(+)] to synthesize sn-glycerol 3-phosphate. Second, the mitochondrial outer membrane enzyme glycerol-3-phosphate acyltransferase esterifies an acyl-group to the sn-1 position of sn-glycerol 3-phosphate to form 1-acyl-sn-glycerol 3-phosphate (lysophosphatidic acid or LPA). Third, the enzyme 1-acyl-sn-glycerol-3-phosphate acyltransferase converts LPA into phosphatidic acid (PA or 1,2-diacyl-sn-glycerol 3-phosphate) by esterifying an acyl-group to the sn-2 position of the glycerol backbone. PA is then transferred to the inner mitochondrial membrane to continue cardiolipin synthesis. Fourth, magnesium-dependent phosphatidate cytidylyltransferase catalyzes the conversion of PA into CDP-diacylglycerol. Fifth, CDP-diacylglycerol--glycerol-3-phosphate 3-phosphatidyltransferase synthesizes phosphatidylglycerophosphate (PGP). Sixth, phosphatidylglycerophosphatase and protein-tyrosine phosphatase dephosphorylates PGP to form phosphatidylglycerol (PG). Last, cardiolipin synthase catalyzes the synthesis of cardiolipin by transferring a phosphatidyl group from a second CDP-diacylglycerol to PG. It requires a divalent metal cation cofactor.

## References
PMID 3027100, PMID 3755721, PMID 3015943, PMID 1721057, PMID 16682971, PMID 16141072